One subsystem of AGORA2 Enterococcus faecalis Pan7, a genome-scale metabolic model of Enterococcus faecalis Pan7, version 2.01: 156 reactions and 25 genes (part 1 of 2).

1. 14-methyl-hexa-decanoyl-ACP[acyl-carrier-protein] transferase, EC 2.3.1.180
   14-methyl-hexa-decanoyl-ACP + CoA <=> acyl carrier protein + fa12coa,Anteiso-C17:0 CoA Anteisoheptadecanoyl-CoA  (cytosol)
   Genes: UMQ_RS15960
   MetaNetX MNXR53361

2. 2-methylbutanoyl-CoA[acyl-carrier-protein] transferase, EC 2.3.1.180
   2-methylbutanoyl-CoA(4-) + acyl carrier protein <=> 2-methylbutanoyl-ACP,2-methylbutyryl-ACP + CoA  (cytosol)
   Genes: UMQ_RS15960
   MetaNetX MNXR53357

3. 12-methyl-tetra-decanoyl-ACP[acyl-carrier-protein] transferase, EC 2.3.1.180
   12-methyl-tetra-decanoyl-ACP + CoA <=> acyl carrier protein + fa4coa,Anteiso-C15:0 CoA Anteisopentadecanoyl-CoA  (cytosol)
   Genes: UMQ_RS15960
   MetaNetX MNXR53360

4. 2-methylpropionyl-CoA[acyl-carrier-protein] transferase, EC 2.3.1.180
   acyl carrier protein + isobutyryl-CoA(4-) <=> 2-methylpropionyl-ACP,isobutyryl-ACP + CoA  (cytosol)
   Genes: UMQ_RS15960
   MetaNetX MNXR53359

5. 14-methyl-pentadecanoyl-ACP[acyl-carrier-protein] transferase, EC 2.3.1.180
   14-methyl-pentadecanoyl-ACP + CoA <=> acyl carrier protein + fa6coa,Iso-C16:0 CoA Isohexadecanoyl-CoA  (cytosol)
   Genes: UMQ_RS15960
   MetaNetX MNXR53365

6. 15-methyl-hexa-decanoyl-ACP[acyl-carrier-protein] transferase, EC 2.3.1.180
   15-methyl-hexa-decanoyl-ACP + CoA <=> acyl carrier protein + fa11coa, Iso-C17:0 CoA Isoheptadecanoyl-CoA  (cytosol)
   Genes: UMQ_RS15960
   MetaNetX MNXR53363

7. 13-methyl-tetra-decanoyl-ACP[acyl-carrier-protein] transferase, EC 2.3.1.180
   13-methyl-tetra-decanoyl-ACP + CoA <=> acyl carrier protein + fa3coa,Iso-C15:0 CoA Isopentadecanoyl-CoA  (cytosol)
   Genes: UMQ_RS15960
   MetaNetX MNXR53362

8. 12-methyl-tridecanoyl-ACP[acyl-carrier-protein] transferase, EC 2.3.1.180
   12-methyl-tridecanoyl-ACP + CoA <=> acyl carrier protein + fa1coa,Iso-C14:0 CoA Isotetradecanoyl-CoA  (cytosol)
   Genes: UMQ_RS15960
   MetaNetX MNXR53364

9. 3-methylbutanoyl-CoA[acyl-carrier-protein] transferase, EC 2.3.1.180
   acyl carrier protein + Isovaleryl-CoA <=> 3-methylbutanoyl-ACP,isovaleryl-ACP + CoA  (cytosol)
   Genes: UMQ_RS15960
   MetaNetX MNXR53358

10. hexadecanoyl-ACP[acyl-carrier-protein] transferase, EC 2.3.1.180
   CoA + Palmitoyl-ACP (n-C16:0ACP) <=> acyl carrier protein + Palmitoyl-CoA (n-C16:0CoA)  (cytosol)
   Genes: UMQ_RS15960
   MetaNetX MNXR78083

11. stearyl-ACP[acyl-carrier-protein] transferase, EC 2.3.1.180
   CoA + Octadecanoyl-ACP (n-C18:0ACP) <=> acyl carrier protein + Stearoyl-CoA (n-C18:0CoA)  (cytosol)
   Genes: UMQ_RS15960
   MetaNetX MNXR53368

12. tetradecanoyl-ACP[acyl-carrier-protein] transferase, EC 2.3.1.180
   CoA + Myristoyl-ACP (n-C14:0ACP) <=> acyl carrier protein + Tetradecanoyl-CoA (n-C14:0CoA)  (cytosol)
   Genes: UMQ_RS15960
   MetaNetX MNXR53366

13. myristoyl-1-acylglycerol-3-phosphate O-acyltransferase, EC 2.3.1.51
   1-tetradecanoyl-sn-glycerol 3-phosphate + Tetradecanoyl-CoA (n-C14:0CoA) => CoA + 1,2-ditetradecanoyl-sn-glycerol 3-phosphate  (cytosol)
   Genes: UMQ_RS15310
   MetaNetX MNXR94333

14. CDP-diacylglycerol synthetase (n-C14:0), EC 2.7.7.41
   CTP + H+ + 1,2-ditetradecanoyl-sn-glycerol 3-phosphate => CDP-1,2-ditetradecanoylglycerol + Diphosphate  (cytosol)
   Genes: UMQ_RS14560
   MetaNetX MNXR82152

15. Phosphatidylglycerol synthase (n-C14:0), EC 2.7.8.5
   CDP-1,2-ditetradecanoylglycerol + Glycerol 3-phosphate => CMP + H+ + Phosphatidylglycerophosphate (ditetradecanoyl, n-C14:0)  (cytosol)
   Genes: UMQ_RS17385
   MetaNetX MNXR69693

16. stearoyl-1-acylglycerol-3-phosphate O-acyltransferase, EC 2.3.1.51
   1-octadecanoyl-sn-glycerol 3-phosphate + Stearoyl-CoA (n-C18:0CoA) => CoA + 1,2-dioctadecanoyl-sn-glycerol 3-phosphate  (cytosol)
   Genes: UMQ_RS15310
   MetaNetX MNXR94334

17. CDP-diacylglycerol synthetase (n-C18:0), EC 2.7.7.41
   CTP + H+ + 1,2-dioctadecanoyl-sn-glycerol 3-phosphate => CDP-1,2-dioctadecanoylglycerol + Diphosphate  (cytosol)
   Genes: UMQ_RS14560
   MetaNetX MNXR82154

18. Phosphatidylglycerol synthase (n-C18:0), EC 2.7.8.5
   CDP-1,2-dioctadecanoylglycerol + Glycerol 3-phosphate => CMP + H+ + Phosphatidylglycerophosphate (dioctadecanoyl, n-C18:0)  (cytosol)
   Genes: UMQ_RS17385
   MetaNetX MNXR69698

19. phosphatidylglycerol phosphate phosphatase (n-C18:0), EC 3.1.3.27
   H2O + Phosphatidylglycerophosphate (dioctadecanoyl, n-C18:0) => Phosphatidylglycerol (dioctadecanoyl, n-C18:0) + phosphate  (cytosol)
   MetaNetX MNXR69686

20. stearoyl-cardiolipin synthase, EC 2.7.8.-
   2 Phosphatidylglycerol (dioctadecanoyl, n-C18:0) <=> cardiolipin (tetraoctadecanoyl, n-C18:0) + Glycerol  (cytosol)
   Genes: UMQ_RS11230 or UMQ_RS06660
   MetaNetX MNXR80555

21. myristoyl-cardiolipin synthase, EC 2.7.8.-
   2 Phosphatidylglycerol (ditetradecanoyl, n-C14:0) <=> cardiolipin (tetratetradecanoyl, n-C14:0) + Glycerol  (cytosol)
   Genes: UMQ_RS11230 or UMQ_RS06660
   MetaNetX MNXR94338

22. palmitoyl-cardiolipin synthase, EC 2.7.8.-
   2 Phosphatidylglycerol (dihexadecanoyl, n-C16:0) <=> cardiolipin (tetrahexadecanoyl, n-C16:0) + Glycerol  (cytosol)
   Genes: UMQ_RS06660 or UMQ_RS11230
   MetaNetX MNXR80553

23. anteisopentadecanoyl-cardiolipin synthase, EC 2.7.8.-
   2 Phosphatidylglycerol (12-methyl-tetradecanoyl, anteiso-C15) <=> cardiolipin (12-methyl-tetradecanoyl, anteiso-C15) + Glycerol  (cytosol)
   Genes: UMQ_RS06660 or UMQ_RS11230
   MetaNetX MNXR80560

24. anteisoheptadecanoyl-cardiolipin synthase, EC 2.7.8.-
   2 Phosphatidylglycerol (14-methyl-hexadecanoyl, anteiso-C17) <=> cardiolipin (14-methyl-hexadecanoyl, anteiso-C17) + Glycerol  (cytosol)
   Genes: UMQ_RS11230 or UMQ_RS06660
   MetaNetX MNXR80557

25. isotetradecanoyl-cardiolipin synthase, EC 2.7.8.-
   2 Phosphatidylglycerol (12-methyltridecanoyl, iso-C14) <=> cardiolipin (12-methyl-tridecanoyl, iso-C14) + Glycerol  (cytosol)
   Genes: UMQ_RS06660 or UMQ_RS11230
   MetaNetX MNXR80558

26. isopentadecanoyl-cardiolipin synthase, EC 2.7.8.-
   2 Phosphatidylglycerol (13-methyltetradecanoyl, iso-C15) <=> cardiolipin (13-methyl-tetradecanoyl, iso-C15) + Glycerol  (cytosol)
   Genes: UMQ_RS11230 or UMQ_RS06660
   MetaNetX MNXR80559

27. isohexadecanoyl-cardiolipin synthase, EC 2.7.8.-
   2 Phosphatidylglycerol (14-methylpentadecanoyl, iso-C16) <=> cardiolipin (14-methyl-pentadecanoyl, iso-C16) + Glycerol  (cytosol)
   Genes: UMQ_RS11230 or UMQ_RS06660
   MetaNetX MNXR80561

28. isoheptadecanoyl-cardiolipin synthase, EC 2.7.8.-
   2 Phosphatidylglycerol (15-methyl-hexadecanoyl, iso-C17) <=> cardiolipin (15-methyl-hexadecanoyl, iso-C17) + Glycerol  (cytosol)
   Genes: UMQ_RS11230 or UMQ_RS06660
   MetaNetX MNXR80556

29. Glycerol dehydrogenase, EC 1.1.1.6
   Glycerol + NAD+ => glycerone + H+ + NADH  (cytosol)
   Genes: UMQ_RS17360 or UMQ_RS10315 or UMQ_RS07905
   MetaNetX MNXR69172

30. Glycerol Kinase, EC 2.7.1.30
   ATP + Glycerol => ADP + Glycerol 3-phosphate + H+  (cytosol)
   Genes: UMQ_RS12395
   Rhea 21647; KEGG R00847; MetaNetX MNXR100348

31. glycerol-3-phosphate acyltransferase (C12:0), EC 2.3.1.15
   Dodecanoyl-ACP (n-C12:0ACP) + Glycerol 3-phosphate => 1-acyl-sn-glycerol 3-phosphate(2-) + acyl carrier protein  (cytosol)
   Genes: UMQ_RS17205 and unknown gene
   MetaNetX MNXR55513

32. 1-tetradecanoyl-sn-glycerol 3-phosphate O-acyltransferase (n-C12:0), EC 2.3.1.51
   1-acyl-sn-glycerol 3-phosphate(2-) + Dodecanoyl-ACP (n-C12:0ACP) => acyl carrier protein + 1,2-didodecanoyl-sn-glycerol 3-phosphate  (cytosol)
   Genes: UMQ_RS15310
   MetaNetX MNXR68311

33. CDP-diacylglycerol synthetase (n-C12:0), EC 2.7.7.41
   CTP + H+ + 1,2-didodecanoyl-sn-glycerol 3-phosphate => CDP-1,2-didodecanoylglycerol + Diphosphate  (cytosol)
   Genes: UMQ_RS14560
   MetaNetX MNXR68647

34. Phosphatidylglycerol synthase (n-C12:0), EC 2.7.8.5
   CDP-1,2-didodecanoylglycerol + Glycerol 3-phosphate => CMP + H+ + Phosphatidylglycerophosphate (didodecanoyl, n-C12:0)  (cytosol)
   Genes: UMQ_RS17385
   MetaNetX MNXR69692

35. Lysophospholipase L1 (2-acylglycerophosphotidate, n-C12:0), EC 3.1.1.5
   1-acyl-sn-glycerol 3-phosphate(2-) + H2O => laurate + Glycerol 3-phosphate + H+  (cytosol)
   Genes: UMQ_RS04535 or UMQ_RS06120
   MetaNetX MNXR3269

36. glycerol-3-phosphate acyltransferase (C14:0), EC 2.3.1.15
   Glycerol 3-phosphate + Myristoyl-ACP (n-C14:0ACP) => 1-tetradecanoyl-sn-glycerol 3-phosphate + acyl carrier protein  (cytosol)
   Genes: unknown gene and UMQ_RS17205
   MetaNetX MNXR69065

37. 1-tetradecanoyl-sn-glycerol 3-phosphate O-acyltransferase (n-C14:0), EC 2.3.1.51
   1-tetradecanoyl-sn-glycerol 3-phosphate + Myristoyl-ACP (n-C14:0ACP) => acyl carrier protein + 1,2-ditetradecanoyl-sn-glycerol 3-phosphate  (cytosol)
   Genes: UMQ_RS15310
   MetaNetX MNXR81582

38. Lysophospholipase L1 (2-acylglycerophosphotidate, n-C14:0), EC 3.1.1.5
   1-tetradecanoyl-sn-glycerol 3-phosphate + H2O => Glycerol 3-phosphate + H+ + tetradecanoate (n-C14:0)  (cytosol)
   Genes: UMQ_RS04535 or UMQ_RS06120
   MetaNetX MNXR3270

39. glycerol-3-phosphate acyltransferase (C14:1), EC 2.3.1.15
   Glycerol 3-phosphate + cis-tetradec-7-enoyl-[acyl-carrier protein] (n-C14:1) => 1-tetradec-7-enoyl-sn-glycerol 3-phosphate + acyl carrier protein  (cytosol)
   Genes: UMQ_RS17205 and unknown gene
   MetaNetX MNXR69066

40. 1-tetradec-7-enoyl-sn-glycerol 3-phosphate O-acyltransferase (n-C14:1), EC 2.3.1.51
   1-tetradec-7-enoyl-sn-glycerol 3-phosphate + cis-tetradec-7-enoyl-[acyl-carrier protein] (n-C14:1) => acyl carrier protein + 1,2-ditetradec-7-enoyl-sn-glycerol 3-phosphate  (cytosol)
   Genes: UMQ_RS15310
   MetaNetX MNXR68313

41. CDP-diacylglycerol synthetase (n-C14:1), EC 2.7.7.41
   CTP + H+ + 1,2-ditetradec-7-enoyl-sn-glycerol 3-phosphate => CDP-1,2-ditetradec-7-enoylglycerol + Diphosphate  (cytosol)
   Genes: UMQ_RS14560
   MetaNetX MNXR68649

42. Phosphatidylglycerol synthase (n-C14:1), EC 2.7.8.5
   CDP-1,2-ditetradec-7-enoylglycerol + Glycerol 3-phosphate => CMP + H+ + Phosphatidylglycerophosphate (ditetradec-7-enoyl, n-C14:1)  (cytosol)
   Genes: UMQ_RS17385
   MetaNetX MNXR69694

43. Lysophospholipase L1 (2-acylglycerophosphotidate, n-C14:1), EC 3.1.1.5
   1-tetradec-7-enoyl-sn-glycerol 3-phosphate + H2O => Glycerol 3-phosphate + H+ + tetradecenoate (n-C14:1)  (cytosol)
   Genes: UMQ_RS06120 or UMQ_RS04535
   MetaNetX MNXR69333

44. glycerol-3-phosphate acyltransferase (C16:0), EC 2.3.1.15
   Glycerol 3-phosphate + Palmitoyl-ACP (n-C16:0ACP) => 1-hexadecanoyl-sn-glycerol 3-phosphate + acyl carrier protein  (cytosol)
   Genes: UMQ_RS17205 and unknown gene
   MetaNetX MNXR69067

45. palmitoyl-1-acylglycerol-3-phosphate O-acyltransferase, EC 2.3.1.51
   1-hexadecanoyl-sn-glycerol 3-phosphate + Palmitoyl-CoA (n-C16:0CoA) => CoA + 1,2-dihexadecanoyl-sn-glycerol 3-phosphate  (cytosol)
   Genes: UMQ_RS15310
   MetaNetX MNXR94332

46. CDP-diacylglycerol synthetase (n-C16:0), EC 2.7.7.41
   CTP + H+ + 1,2-dihexadecanoyl-sn-glycerol 3-phosphate => CDP-1,2-dihexadecanoylglycerol + Diphosphate  (cytosol)
   Genes: UMQ_RS14560
   MetaNetX MNXR82153

47. Phosphatidylglycerol synthase (n-C16:0), EC 2.7.8.5
   CDP-1,2-dihexadecanoylglycerol + Glycerol 3-phosphate => CMP + H+ + Phosphatidylglycerophosphate (dihexadecanoyl, n-C16:0)  (cytosol)
   Genes: UMQ_RS17385
   MetaNetX MNXR69695

48. 1-hexadecanoyl-sn-glycerol 3-phosphate O-acyltransferase (n-C16:0), EC 2.3.1.51
   1-hexadecanoyl-sn-glycerol 3-phosphate + Palmitoyl-ACP (n-C16:0ACP) => acyl carrier protein + 1,2-dihexadecanoyl-sn-glycerol 3-phosphate  (cytosol)
   Genes: UMQ_RS15310
   MetaNetX MNXR81583

49. Lysophospholipase L1 (2-acylglycerophosphotidate, n-C16:0), EC 3.1.1.5
   1-hexadecanoyl-sn-glycerol 3-phosphate + H2O => Glycerol 3-phosphate + H+ + Hexadecanoate (n-C16:0)  (cytosol)
   Genes: UMQ_RS04535 or UMQ_RS06120
   MetaNetX MNXR69334

50. glycerol-3-phosphate acyltransferase (C16:1), EC 2.3.1.15
   Glycerol 3-phosphate + cis-hexadec-9-enoyl-[acyl-carrier protein] (n-C16:1) => 1-hexadec-9-enoyl-sn-glycerol 3-phosphate + acyl carrier protein  (cytosol)
   Genes: unknown gene and UMQ_RS17205
   MetaNetX MNXR82925

51. 1-hexadec-7-enoyl-sn-glycerol 3-phosphate O-acyltransferase (n-C16:1), EC 2.3.1.51
   1-hexadec-9-enoyl-sn-glycerol 3-phosphate + cis-hexadec-9-enoyl-[acyl-carrier protein] (n-C16:1) => acyl carrier protein + 1,2-dihexadec-9-enoyl-sn-glycerol 3-phosphate  (cytosol)
   Genes: UMQ_RS15310
   MetaNetX MNXR81585

52. CDP-diacylglycerol synthetase (n-C16:1), EC 2.7.7.41
   CTP + H+ + 1,2-dihexadec-9-enoyl-sn-glycerol 3-phosphate => CDP-1,2-dihexadec-9-enoylglycerol + Diphosphate  (cytosol)
   Genes: UMQ_RS14560
   MetaNetX MNXR68652

53. Phosphatidylglycerol synthase (n-C16:1), EC 2.7.8.5
   CDP-1,2-dihexadec-9-enoylglycerol + Glycerol 3-phosphate => CMP + H+ + Phosphatidylglycerophosphate (dihexadec-9-enoyl, n-C16:1)  (cytosol)
   Genes: UMQ_RS17385
   MetaNetX MNXR69697

54. Lysophospholipase L1 (2-acylglycerophosphotidate, n-C16:1), EC 3.1.1.5
   1-hexadec-9-enoyl-sn-glycerol 3-phosphate + H2O => Glycerol 3-phosphate + H+ + Hexadecenoate (n-C16:1)  (cytosol)
   Genes: UMQ_RS06120 or UMQ_RS04535
   MetaNetX MNXR80380

55. glycerol-3-phosphate acyltransferase (C18:0), EC 2.3.1.15
   Glycerol 3-phosphate + Octadecanoyl-ACP (n-C18:0ACP) => 1-octadecanoyl-sn-glycerol 3-phosphate + acyl carrier protein  (cytosol)
   Genes: unknown gene and UMQ_RS17205
   MetaNetX MNXR82926

56. 1-octadecanoyl-sn-glycerol 3-phosphate O-acyltransferase (n-C18:0), EC 2.3.1.51
   1-octadecanoyl-sn-glycerol 3-phosphate + Octadecanoyl-ACP (n-C18:0ACP) => acyl carrier protein + 1,2-dioctadecanoyl-sn-glycerol 3-phosphate  (cytosol)
   Genes: UMQ_RS15310
   MetaNetX MNXR81586

57. Phosphatidate phosphatase (n-C18:0), EC 3.1.3.4
   H2O + 1,2-dioctadecanoyl-sn-glycerol 3-phosphate => 1,2-Diacyl-sn-glycerol (dioctadecanoyl, n-C18:0) + phosphate  (cytosol)
   MetaNetX MNXR94236

58. diacylglycerol kinase (n-C18:0), EC 2.7.1.107
   1,2-Diacyl-sn-glycerol (dioctadecanoyl, n-C18:0) + ATP => ADP + H+ + 1,2-dioctadecanoyl-sn-glycerol 3-phosphate  (cytosol)
   Genes: UMQ_RS14210
   MetaNetX MNXR94183

59. Lysophospholipase L1 (2-acylglycerophosphotidate, n-C18:0), EC 3.1.1.5
   1-octadecanoyl-sn-glycerol 3-phosphate + H2O => Glycerol 3-phosphate + H+ + octadecanoate (n-C18:0)  (cytosol)
   Genes: UMQ_RS06120 or UMQ_RS04535
   MetaNetX MNXR69336

60. glycerol-3-phosphate acyltransferase (C18:1), EC 2.3.1.15
   Glycerol 3-phosphate + cis-octadec-11-enoyl-[acyl-carrier protein] (n-C18:1) => 1-octadec-11-enoyl-sn-glycerol 3-phosphate + acyl carrier protein  (cytosol)
   Genes: unknown gene and UMQ_RS17205
   MetaNetX MNXR82928

61. 1-octadec-7-enoyl-sn-glycerol 3-phosphate O-acyltransferase (n-C18:1), EC 2.3.1.51
   1-octadec-11-enoyl-sn-glycerol 3-phosphate + cis-octadec-11-enoyl-[acyl-carrier protein] (n-C18:1) => acyl carrier protein + 1,2-dioctadec-11-enoyl-sn-glycerol 3-phosphate  (cytosol)
   Genes: UMQ_RS15310
   MetaNetX MNXR81588

62. CDP-diacylglycerol synthetase (n-C18:1), EC 2.7.7.41
   CTP + H+ + 1,2-dioctadec-11-enoyl-sn-glycerol 3-phosphate => CDP-1,2-dioctadec-11-enoylglycerol + Diphosphate  (cytosol)
   Genes: UMQ_RS14560
   MetaNetX MNXR68654

63. Phosphatidylglycerol synthase (n-C18:1), EC 2.7.8.5
   CDP-1,2-dioctadec-11-enoylglycerol + Glycerol 3-phosphate => CMP + H+ + Phosphatidylglycerophosphate (dioctadec-11-enoyl, n-C18:1)  (cytosol)
   Genes: UMQ_RS17385
   MetaNetX MNXR69699

64. Lysophospholipase L1 (2-acylglycerophosphotidate, n-C18:1), EC 3.1.1.5
   1-octadec-11-enoyl-sn-glycerol 3-phosphate + H2O => Glycerol 3-phosphate + H+ + octadecenoate (n-C18:1)  (cytosol)
   Genes: UMQ_RS06120 or UMQ_RS04535
   MetaNetX MNXR69337

65. anteisopentadecanoyl-glycerol-3-phosphate O-acyltransferase, EC 2.3.1.15
   fa4coa,Anteiso-C15:0 CoA Anteisopentadecanoyl-CoA + Glycerol 3-phosphate + H+ => 1-anteisopentadecanoyl-sn-glycerol 3-phosphate (12-methyl-tetradecanoyl, anteiso-C15) + CoA  (cytosol)
   Genes: unknown gene and UMQ_RS17205
   MetaNetX MNXR28666

66. anteisopentadecanoyl-1-acylglycerol-3-phosphate O-acyltransferase, EC 2.3.1.51
   1-anteisopentadecanoyl-sn-glycerol 3-phosphate (12-methyl-tetradecanoyl, anteiso-C15) + fa4coa,Anteiso-C15:0 CoA Anteisopentadecanoyl-CoA => CoA + H+ + 1,2-dianteisopentadecanoyl-sn-glycerol 3-phosphate (12-methyl-tetradecanoyl, anteiso-C15)  (cytosol)
   Genes: UMQ_RS15310
   MetaNetX MNXR28675

67. anteisopentadecanoyl-phosphatidate cytidylyltransferase, EC 2.7.7.41
   CTP + H+ + 1,2-dianteisopentadecanoyl-sn-glycerol 3-phosphate (12-methyl-tetradecanoyl, anteiso-C15) => CDP-1,2-dianteisopentadecanoylglycerol (12-methyl-tetradecanoyl, anteiso-C15) + Diphosphate  (cytosol)
   Genes: UMQ_RS14560
   MetaNetX MNXR80505

68. anteisopentadecanoyl-CDPdiacylglycerolsn-glycerol-3-phosphate 3-phosphatidyltransferase, EC 2.7.8.5
   CDP-1,2-dianteisopentadecanoylglycerol (12-methyl-tetradecanoyl, anteiso-C15) + Glycerol 3-phosphate => CMP + H+ + Phosphatidylglycerophosphate (12-methyl-tetradecanoyl, anteiso-C15)  (cytosol)
   Genes: UMQ_RS17385
   MetaNetX MNXR28720

69. anteisoheptadecanoyl-glycerol-3-phosphate O-acyltransferase, EC 2.3.1.15
   fa12coa,Anteiso-C17:0 CoA Anteisoheptadecanoyl-CoA + Glycerol 3-phosphate => 1-anteisoheptadecanoyl-sn-glycerol 3-phosphate (14-methyl-hexadecanoyl, anteiso-C17) + CoA  (cytosol)
   Genes: unknown gene and UMQ_RS17205
   MetaNetX MNXR28663

70. anteisoheptadecanoyl-1-acylglycerol-3-phosphate O-acyltransferase, EC 2.3.1.51
   1-anteisoheptadecanoyl-sn-glycerol 3-phosphate (14-methyl-hexadecanoyl, anteiso-C17) + fa12coa,Anteiso-C17:0 CoA Anteisoheptadecanoyl-CoA => CoA + 1,2-dianteisoheptadecanoyl-sn-glycerol 3-phosphate (14-methyl-hexadecanoyl, anteiso-C17)  (cytosol)
   Genes: UMQ_RS15310
   MetaNetX MNXR28671

71. anteisoheptadecanoyl-phosphatidate cytidylyltransferase, EC 2.7.7.41
   CTP + H+ + 1,2-dianteisoheptadecanoyl-sn-glycerol 3-phosphate (14-methyl-hexadecanoyl, anteiso-C17) => CDP-1,2-dianteisoheptadecanoylglycerol (14-methyl-hexadecanoyl, anteiso-C17) + Diphosphate  (cytosol)
   Genes: UMQ_RS14560
   MetaNetX MNXR80502

72. anteisoheptadecanoyl-CDPdiacylglycerolsn-glycerol-3-phosphate 3-phosphatidyltransferase, EC 2.7.8.5
   CDP-1,2-dianteisoheptadecanoylglycerol (14-methyl-hexadecanoyl, anteiso-C17) + Glycerol 3-phosphate => CMP + H+ + Phosphatidylglycerophosphate (14-methyl-hexadecanoyl, anteiso-C17)  (cytosol)
   Genes: UMQ_RS17385
   MetaNetX MNXR28717

73. anteisoheptadecanoyl-Phosphatidylglycerophosphate phosphohydrolase, EC 3.1.3.27
   H2O + Phosphatidylglycerophosphate (14-methyl-hexadecanoyl, anteiso-C17) => Phosphatidylglycerol (14-methyl-hexadecanoyl, anteiso-C17) + phosphate  (cytosol)
   MetaNetX MNXR28723

74. anteisoheptadecanoyl-CDPdiacylglycerol-serine O-phosphatidyltransferase, EC 2.7.8.8
   CDP-1,2-dianteisoheptadecanoylglycerol (14-methyl-hexadecanoyl, anteiso-C17) + L-serine => CMP + H+ + Phosphatidylserine (14-methyl-hexadecanoyl, anteiso-C17)  (cytosol)
   MetaNetX MNXR28684

75. anteisoheptadecanoyl-phosphatidylserine decarboxylase, EC 4.1.1.65
   H+ + Phosphatidylserine (14-methyl-hexadecanoyl, anteiso-C17) => CO2 + Phosphatidylethanolamine (14-methyl-hexadecanoyl, anteiso-C17)  (cytosol)
   MetaNetX MNXR28690

76. anteisoheptadecanoyl-phosphatidic acid phosphatase, EC 3.1.3.4
   H2O + 1,2-dianteisoheptadecanoyl-sn-glycerol 3-phosphate (14-methyl-hexadecanoyl, anteiso-C17) => 1,2-Dianteisoheptadecanoyl-sn-glycerol + phosphate  (cytosol)
   MetaNetX MNXR28696

77. anteisoheptadecanoyl-UDP-glucosyltransferase (monoglucosyl)
   1,2-Dianteisoheptadecanoyl-sn-glycerol + UDPglucose <=> H+ + Monoglucosyl-1,2 dianteisoheptadecanoylglycerol + UDP  (cytosol)
   MetaNetX MNXR80529

78. anteisoheptadecanoyl-UDP-glucosyltransferase (diglucosyl)
   Monoglucosyl-1,2 dianteisoheptadecanoylglycerol + UDPglucose <=> Diglucosyl-1,2 dianteisoheptadecanoylglycerol + H+ + UDP  (cytosol)
   MetaNetX MNXR80520

79. anteisoheptadecanoyl-Diacylglycerol kinase, EC 2.7.1.107
   1,2-Dianteisoheptadecanoyl-sn-glycerol + ATP => ADP + H+ + 1,2-dianteisoheptadecanoyl-sn-glycerol 3-phosphate (14-methyl-hexadecanoyl, anteiso-C17)  (cytosol)
   Genes: UMQ_RS14210
   MetaNetX MNXR28711

80. isotetradecanoyl-glycerol-3-phosphate O-acyltransferase, EC 2.3.1.15
   Glycerol 3-phosphate + H+ + fa1coa,Iso-C14:0 CoA Isotetradecanoyl-CoA => 1-isotetradecanoyl-sn-glycerol 3-phosphate (12-methyl-tridecanoyl, iso-C14) + CoA  (cytosol)
   Genes: unknown gene and UMQ_RS17205
   MetaNetX MNXR28664

Subsystem: Glycerophospholipid metabolism